Ascorbate and aldarate metabolism in Homo sapiens
Subsystem of ecModel_batch (SysBioChalmers/EnzymeConstrained_humanModels), a genome-scale metabolic model of Homo sapiens. It holds 8 reactions and 5 genes.

1. (arm) (arm_HMR_8349)
   D-glucurono-6,3-lactone + 2 H2O + NAD+ -> pmet_HMR_8349  (cytosol)
   Genes: ALDH3A2 or ALDH1B1 or ALDH9A1

2. (No1) (HMR_8349No1)
   7.9365e-05 prot_P51648 [extracellular] + pmet_HMR_8349 [cytosol] -> D-glucarate [cytosol] + 3 H+ [cytosol] + NADH [cytosol]
   Genes: ALDH3A2

3. (No2) (HMR_8349No2)
   7.9365e-05 prot_P30837 [extracellular] + pmet_HMR_8349 [cytosol] -> D-glucarate [cytosol] + 3 H+ [cytosol] + NADH [cytosol]
   Genes: ALDH1B1

4. (No3) (HMR_8349No3)
   7.9365e-05 prot_P49189 [extracellular] + pmet_HMR_8349 [cytosol] -> D-glucarate [cytosol] + 3 H+ [cytosol] + NADH [cytosol]
   Genes: ALDH9A1

5. HMR_6396
   dehydroascorbic acid + H+ + NADPH -> ascorbate + NADP+  (cytosol)
   Genes: GLRX2 or GLRX

6. HMR_8619
   ascorbate + 2 H+ + 2 O2- -> dehydroascorbic acid + 2 H2O2  (cytosol)

7. HMR_8345
   D-glucurono-6,3-lactone + H2O -> glucuronate + H+  (endoplasmic reticulum)

8. (reversible) (HMR_8345_REV)
   glucuronate + H+ -> D-glucurono-6,3-lactone + H2O  (endoplasmic reticulum)

Genes: GLRX2, GLRX, ALDH3A2, ALDH1B1, ALDH9A1